# De Novo Triacylglycerol Biosynthesis TG(18:1(9Z)/24:1(15Z)/22:1(13Z)) (SMP0155142)

Organism: Bos taurus
Category: Metabolite Pathway / Metabolic
Propagated by homology from SMP0022352

## Description
A triglyceride (TG, triacylglycerol, TAG, or triacylglyceride) is an ester derived from glycerol and three fatty acids. Triglycerides are the main constituents of body fat in humans and other animals, as well as vegetable fat. They are also present in the blood to enable the bidirectional transference of adipose fat and blood glucose from the liver, and are a major component of human skin oils. (Wikipedia) De novo biosynthesis of triglycerides is also known as the phosphatidic acid pathway, and it is mainly associated with the liver and adipose tissue. All membrane-localized enzymes are coloured dark green in the image. First, dihydroxyacetone phosphate (or glycerone phosphate) from glycolysis is used by the cytosolic enzyme glycerol-3-phosphate dehydrogenase [NAD(+)] to synthesize sn-glycerol 3-phosphate. Second, the mitochondrial outer membrane enzyme glycerol-3-phosphate acyltransferase esterifies an acyl-group to the sn-1 position of sn-glycerol 3-phosphate to form 1-acyl-sn-glycerol 3-phosphate (lysophosphatidic acid or LPA). The next three steps are localized to the endoplasmic reticulum membrane. The enzyme 1-acyl-sn-glycerol-3-phosphate acyltransferase converts LPA into phosphatidic acid (1,2-diacyl-sn-glycerol 3-phosphate) by esterifying an acyl-group to the sn-2 position of the glycerol backbone. Next, magnesium-dependent phosphatidate phosphatase catalyzes the conversion of phosphatidic acid into diacylglycerol. Last, the enzyme diacylglycerol O-acyltransferase synthesizes triacylglycerol from diacylglycerol and a fatty acyl-CoA.

## Reactions among these elements
1. Dihydroxyacetone phosphate + NADH => Glycerol 3-phosphate + NAD; enzyme: Glycerol-3-phosphate dehydrogenase [NAD(+)], cytoplasmic (GPD1)
2. Oleoyl-CoA + Glycerol 3-phosphate => Coenzyme A + LysoPA(18:1(9Z)/0:0); enzyme: Glycerol-3-phosphate acyltransferase (GNPAT), glycerol-3-phosphate acyltransferase
3. LysoPA(18:1(9Z)/0:0) + Nervonoyl-CoA => Coenzyme A + PA(18:1(9Z)/24:1(15Z)); enzyme: 1-Acyl-sn-glycerol-3-phosphate acyltransferase (AGPAT1)
4. PA(18:1(9Z)/24:1(15Z)) + Water => DG(18:1(9Z)/24:1(15Z)/0:0) + Phosphate; enzyme: Phosphatidate phosphatase
5. DG(18:1(9Z)/24:1(15Z)/0:0) + Erucoyl-CoA => TG(18:1(9Z)/24:1(15Z)/22:1(13Z)) + Coenzyme A; enzyme: Diacylglycerol O-acyltransferase

## Proteins
Glycerol-3-phosphate dehydrogenase [NAD(+)], cytoplasmic (GPD1, Q5EA88)

## Metabolites
Coenzyme A; DG(18:1(9Z)/24:1(15Z)/0:0); Dihydroxyacetone phosphate; Erucoyl-CoA; Glycerol 3-phosphate; Hydrogen Ion; LysoPA(18:1(9Z)/0:0); NAD; NADH; Nervonoyl-CoA; Oleoyl-CoA; PA(18:1(9Z)/24:1(15Z)); Phosphate; TG(18:1(9Z)/24:1(15Z)/22:1(13Z)); Water

## References
PMID 16305752, PMID 16276094, PMID 11860120, PMID 19393038, PMID 11827942, PMID 12077321